Reactions with no subsystem in an organism or community that the file does not name (part 2 of 6)
Subsystem of EColiCore2 (ECC2) (klamt-lab/CommModelPy), a genome-scale metabolic model of an organism or community that the file does not name. It holds 1401 reactions.

213. LEUTAi (LEUTAi_ecoli1)
   4-Methyl-2-oxopentanoate + L-Glutamate → 2-Oxoglutarate + L-Leucine  (internal_Species)

214. SDPTA (SDPTA_ecoli1)
   2-Oxoglutarate + N-Succinyl-LL-2,6-diaminoheptanedioate ⇌ L-Glutamate + N-Succinyl-2-L-amino-6-oxoheptanedioate  (internal_Species)

215. HSTPT (HSTPT_ecoli1)
   L-Glutamate + 3-(Imidazol-4-yl)-2-oxopropylphosphate → 2-Oxoglutarate + L-Histidinolphosphate  (internal_Species)

216. TYRTA (TYRTA_ecoli1)
   2-Oxoglutarate + L-Tyrosine ⇌ 3-(4-Hydroxyphenyl)pyruvate + L-Glutamate  (internal_Species)

217. PSERT (PSERT_ecoli1)
   3-Phosphohydroxypyruvate + L-Glutamate → 2-Oxoglutarate + O-Phospho-L-serine  (internal_Species)

218. VALTA (VALTA_ecoli1)
   2-Oxoglutarate + L-Valine ⇌ 3-Methyl-2-oxobutanoate + L-Glutamate  (internal_Species)

219. IPPS (IPPS_ecoli1)
   3-Methyl-2-oxobutanoate + Acetyl-CoA + H2O → 3-Carboxy-3-hydroxy-4-methylpentanoate + CoenzymeA + H+  (internal_Species)

220. IPPMIb (IPPMIb_ecoli1)
   2-Isopropylmaleate + H2O ⇌ 3-Carboxy-3-hydroxy-4-methylpentanoate  (internal_Species)

221. PDH (PDH_ecoli1)
   CoenzymeA + Nicotinamideadeninedinucleotide + Pyruvate → Acetyl-CoA + CO2 + Nicotinamideadeninedinucleotide-reduced  (internal_Species)

222. ACCOAC (ACCOAC_ecoli1)
   Acetyl-CoA + ATP + Bicarbonate → ADP + H+ + Malonyl-CoA + Phosphate  (internal_Species)

223. MALCOAMT (MALCOAMT_ecoli1)
   S-Adenosyl-L-methionine + Malonyl-CoA → S-Adenosyl-L-homocysteine + malonyl-CoAmethylester  (internal_Species)

224. OGMEACPS (OGMEACPS_ecoli1)
   H+ + Malonyl-[acyl-carrierprotein] + malonyl-CoAmethylester → CO2 + CoenzymeA + 3-Oxo-glutaryl-[acyl-carrierprotein]methylester  (internal_Species)

225. PFL (PFL_ecoli1)
   CoenzymeA + Pyruvate → Acetyl-CoA + Formate  (internal_Species)

226. CS (CS_ecoli1)
   Acetyl-CoA + H2O + Oxaloacetate → Citrate + CoenzymeA + H+  (internal_Species)

227. ACONTa (ACONTa_ecoli1)
   Citrate ⇌ cis-Aconitate + H2O  (internal_Species)

228. ACONTb (ACONTb_ecoli1)
   cis-Aconitate + H2O ⇌ Isocitrate  (internal_Species)

229. ICL (ICL_ecoli1)
   Isocitrate → Glyoxylate + Succinate  (internal_Species)

230. MALS (MALS_ecoli1)
   Acetyl-CoA + Glyoxylate + H2O → CoenzymeA + H+ + L-Malate  (internal_Species)

231. SERAT (SERAT_ecoli1)
   Acetyl-CoA + L-Serine ⇌ O-Acetyl-L-serine + CoenzymeA  (internal_Species)

232. CYSS (CYSS_ecoli1)
   O-Acetyl-L-serine + Hydrogensulfide → Acetate + L-Cysteine + H+  (internal_Species)

233. ACt2rpp (ACt2rpp_ecoli1)
   Acetate (ac_p_ecoli1) + H+ (h_p_ecoli1) ⇌ Acetate (ac_c_ecoli1) + H+ (h_c_ecoli1)  (internal_Species)

234. PPNCL2 (PPNCL2_ecoli1)
   D-4#-Phosphopantothenate + CTP + L-Cysteine → N-((R)-4-Phosphopantothenoyl)-L-cysteine + CMP + H+ + Diphosphate  (internal_Species)

235. PPCDC (PPCDC_ecoli1)
   N-((R)-4-Phosphopantothenoyl)-L-cysteine + H+ → CO2 + Pantetheine4#-phosphate  (internal_Species)

236. PTPATi (PTPATi_ecoli1)
   ATP + H+ + Pantetheine4#-phosphate → Dephospho-CoA + Diphosphate  (internal_Species)

237. DPCOAK (DPCOAK_ecoli1)
   ATP + Dephospho-CoA → ADP + CoenzymeA + H+  (internal_Species)

238. SHSL1 (SHSL1_ecoli1)
   L-Cysteine + O-Succinyl-L-homoserine → L-Cystathionine + H+ + Succinate  (internal_Species)

239. CYSTL (CYSTL_ecoli1)
   L-Cystathionine + H2O → L-Homocysteine + Ammonium + Pyruvate  (internal_Species)

240. ACLS (ACLS_ecoli1)
   H+ + 2 Pyruvate → (S)-2-Acetolactate + CO2  (internal_Species)

241. KARA1 (KARA1_ecoli1)
   (R)-2,3-Dihydroxy-3-methylbutanoate + Nicotinamideadeninedinucleotidephosphate ⇌ (S)-2-Acetolactate + H+ + Nicotinamideadeninedinucleotidephosphate-reduced  (internal_Species)

242. DPR (DPR_ecoli1)
   2-Dehydropantoate + H+ + Nicotinamideadeninedinucleotidephosphate-reduced → Nicotinamideadeninedinucleotidephosphate + (R)-Pantoate  (internal_Species)

243. GND (GND_ecoli1)
   6-Phospho-D-gluconate + Nicotinamideadeninedinucleotidephosphate → CO2 + Nicotinamideadeninedinucleotidephosphate-reduced + D-Ribulose5-phosphate  (internal_Species)

244. EGMEACPR (EGMEACPR_ecoli1)
   Enoylglutaryl-[acyl-carrierprotein]methylester + H+ + Nicotinamideadeninedinucleotidephosphate-reduced → Glutaryl-[acyl-carrierprotein]methylester + Nicotinamideadeninedinucleotidephosphate  (internal_Species)

245. OPMEACPS (OPMEACPS_ecoli1)
   Glutaryl-[acyl-carrierprotein]methylester + H+ + Malonyl-[acyl-carrierprotein] → acylcarrierprotein + CO2 + 3-Oxo-pimeloyl-[acyl-carrierprotein]methylester  (internal_Species)

246. UAGAAT (UAGAAT_ecoli1)
   (R)-3-Hydroxytetradecanoyl-[acyl-carrierprotein] + UDP-N-acetyl-D-glucosamine ⇌ acylcarrierprotein + UDP-3-O-(3-hydroxytetradecanoyl)-N-acetylglucosamine  (internal_Species)

247. UHGADA (UHGADA_ecoli1)
   H2O + UDP-3-O-(3-hydroxytetradecanoyl)-N-acetylglucosamine → Acetate + UDP-3-O-(3-hydroxytetradecanoyl)-D-glucosamine  (internal_Species)

248. OPMEACPR (OPMEACPR_ecoli1)
   H+ + Nicotinamideadeninedinucleotidephosphate-reduced + 3-Oxo-pimeloyl-[acyl-carrierprotein]methylester → 3-Hydroxypimeloyl-[acyl-carrierprotein]methylester + Nicotinamideadeninedinucleotidephosphate  (internal_Species)

249. OPMEACPD (OPMEACPD_ecoli1)
   3-Hydroxypimeloyl-[acyl-carrierprotein]methylester → Enoylpimeloyl-[acyl-carrierprotein]methylester + H2O  (internal_Species)

250. EPMEACPR (EPMEACPR_ecoli1)
   Enoylpimeloyl-[acyl-carrierprotein]methylester + H+ + Nicotinamideadeninedinucleotidephosphate-reduced → Nicotinamideadeninedinucleotidephosphate + Pimeloyl-[acyl-carrierprotein]methylester  (internal_Species)

251. GTHOr (GTHOr_ecoli1)
   Oxidizedglutathione + H+ + Nicotinamideadeninedinucleotidephosphate-reduced ⇌ 2 Reducedglutathione + Nicotinamideadeninedinucleotidephosphate  (internal_Species)

252. GRXR (GRXR_ecoli1)
   glutaredoxin(oxidized) + 2 Reducedglutathione → glutaredoxin(reduced) + Oxidizedglutathione  (internal_Species)

253. PAPSR2 (PAPSR2_ecoli1)
   glutaredoxin(reduced) + 3#-Phosphoadenylylsulfate → glutaredoxin(oxidized) + 2 H+ + Adenosine3#,5#-bisphosphate + Sulfite  (internal_Species)

254. BPNT (BPNT_ecoli1)
   H2O + Adenosine3#,5#-bisphosphate → AMP + Phosphate  (internal_Species)

255. SULRi (SULRi_ecoli1)
   5 H+ + 3 Nicotinamideadeninedinucleotidephosphate-reduced + Sulfite → 3 H2O + Hydrogensulfide + 3 Nicotinamideadeninedinucleotidephosphate  (internal_Species)

256. HSDy (HSDy_ecoli1)
   L-Homoserine + Nicotinamideadeninedinucleotidephosphate ⇌ L-Aspartate4-semialdehyde + H+ + Nicotinamideadeninedinucleotidephosphate-reduced  (internal_Species)

257. DHDPS (DHDPS_ecoli1)
   L-Aspartate4-semialdehyde + Pyruvate → 2,3-Dihydrodipicolinate + H+ + 2 H2O  (internal_Species)

258. MTHFD (MTHFD_ecoli1)
   5,10-Methylenetetrahydrofolate + Nicotinamideadeninedinucleotidephosphate ⇌ 5,10-Methenyltetrahydrofolate + Nicotinamideadeninedinucleotidephosphate-reduced  (internal_Species)

259. MTHFC (MTHFC_ecoli1)
   H2O + 5,10-Methenyltetrahydrofolate ⇌ 10-Formyltetrahydrofolate + H+  (internal_Species)

260. NADTRHD (NADTRHD_ecoli1)
   Nicotinamideadeninedinucleotide + Nicotinamideadeninedinucleotidephosphate-reduced → Nicotinamideadeninedinucleotide-reduced + Nicotinamideadeninedinucleotidephosphate  (internal_Species)

261. NADH16pp (NADH16pp_ecoli1)
   4 H+ + Nicotinamideadeninedinucleotide-reduced + Ubiquinone-8 ⇌ Nicotinamideadeninedinucleotide + Ubiquinol-8 + 3 H+  (internal_Species)

262. ME1 (ME1_ecoli1)
   L-Malate + Nicotinamideadeninedinucleotide → CO2 + Nicotinamideadeninedinucleotide-reduced + Pyruvate  (internal_Species)

263. NADH17pp (NADH17pp_ecoli1)
   4 H+ + Menaquinone8 + Nicotinamideadeninedinucleotide-reduced → Menaquinol8 + Nicotinamideadeninedinucleotide + 3 H+  (internal_Species)

264. FRD2 (FRD2_ecoli1)
   Fumarate + Menaquinol8 → Menaquinone8 + Succinate  (internal_Species)

265. NADK (NADK_ecoli1)
   ATP + Nicotinamideadeninedinucleotide → ADP + H+ + Nicotinamideadeninedinucleotidephosphate  (internal_Species)

266. ME2 (ME2_ecoli1)
   L-Malate + Nicotinamideadeninedinucleotidephosphate → CO2 + Nicotinamideadeninedinucleotidephosphate-reduced + Pyruvate  (internal_Species)

267. OGMEACPR (OGMEACPR_ecoli1)
   H+ + Nicotinamideadeninedinucleotidephosphate-reduced + 3-Oxo-glutaryl-[acyl-carrierprotein]methylester → 3-Hydroxyglutaryl-[acyl-carrierprotein]methylester + Nicotinamideadeninedinucleotidephosphate  (internal_Species)

268. OGMEACPD (OGMEACPD_ecoli1)
   3-Hydroxyglutaryl-[acyl-carrierprotein]methylester → Enoylglutaryl-[acyl-carrierprotein]methylester + H2O  (internal_Species)

269. THD2pp (THD2pp_ecoli1)
   Nicotinamideadeninedinucleotide-reduced + Nicotinamideadeninedinucleotidephosphate + 2 H+ → 2 H+ + Nicotinamideadeninedinucleotide + Nicotinamideadeninedinucleotidephosphate-reduced  (internal_Species)

270. PDX5PO2 (PDX5PO2_ecoli1)
   Nicotinamideadeninedinucleotide + Pyridoxine5#-phosphate → H+ + Nicotinamideadeninedinucleotide-reduced + Pyridoxal5#-phosphate  (internal_Species)

271. TRSARr (TRSARr_ecoli1)
   2-Hydroxy-3-oxopropanoate + H+ + Nicotinamideadeninedinucleotide-reduced ⇌ (R)-Glycerate + Nicotinamideadeninedinucleotide  (internal_Species)

272. GLYCK (GLYCK_ecoli1)
   ATP + (R)-Glycerate → 3-Phospho-D-glycerate + ADP + H+  (internal_Species)

273. PGCD (PGCD_ecoli1)
   3-Phospho-D-glycerate + Nicotinamideadeninedinucleotide → 3-Phosphohydroxypyruvate + H+ + Nicotinamideadeninedinucleotide-reduced  (internal_Species)

274. PGM (PGM_ecoli1)
   D-Glycerate2-phosphate ⇌ 3-Phospho-D-glycerate  (internal_Species)

275. PDX5PS (PDX5PS_ecoli1)
   1-deoxy-D-xylulose5-phosphate + Nicotinamideadeninedinucleotide + O-Phospho-4-hydroxy-L-threonine → CO2 + H+ + 2 H2O + Nicotinamideadeninedinucleotide-reduced + Pyridoxine5#-phosphate + Phosphate  (internal_Species)

276. PPND (PPND_ecoli1)
   Nicotinamideadeninedinucleotide + Prephenate → 3-(4-Hydroxyphenyl)pyruvate + CO2 + Nicotinamideadeninedinucleotide-reduced  (internal_Species)

277. SHCHD2 (SHCHD2_ecoli1)
   dihydrosirohydrochlorin + Nicotinamideadeninedinucleotide → H+ + Nicotinamideadeninedinucleotide-reduced + sirohydrochlorin  (internal_Species)

278. SHCHF (SHCHF_ecoli1)
   Fe2+ + sirohydrochlorin → 3 H+ + Siroheme  (internal_Species)

279. THZPSN3 (THZPSN3_ecoli1)
   ATP + dehydroglycine + 1-deoxy-D-xylulose5-phosphate + H+ + IscSwithboundsulfur + Nicotinamideadeninedinucleotidephosphate-reduced → 4-Methyl-5-(2-phosphoethyl)-thiazole + AMP + CO2 + 2 H2O + IscSsulfuracceptorprotein + Nicotinamideadeninedinucleotidephosphate + Diphosphate  (internal_Species)

280. TYRL (TYRL_ecoli1)
   S-Adenosyl-L-methionine + Nicotinamideadeninedinucleotidephosphate-reduced + L-Tyrosine → p-Cresol + 5#-Deoxyadenosine + dehydroglycine + H+ + L-Methionine + Nicotinamideadeninedinucleotidephosphate  (internal_Species)

281. UAPGR (UAPGR_ecoli1)
   H+ + Nicotinamideadeninedinucleotidephosphate-reduced + UDP-N-acetyl-3-O-(1-carboxyvinyl)-D-glucosamine → Nicotinamideadeninedinucleotidephosphate + UDP-N-acetylmuramate  (internal_Species)

282. UAMAS (UAMAS_ecoli1)
   L-Alanine + ATP + UDP-N-acetylmuramate → ADP + H+ + Phosphate + UDP-N-acetylmuramoyl-L-alanine  (internal_Species)

283. UAMAGS (UAMAGS_ecoli1)
   ATP + D-Glutamate + UDP-N-acetylmuramoyl-L-alanine → ADP + H+ + Phosphate + UDP-N-acetylmuramoyl-L-alanyl-D-glutamate  (internal_Species)

284. UAAGDS (UAAGDS_ecoli1)
   meso-2,6-Diaminoheptanedioate + ATP + UDP-N-acetylmuramoyl-L-alanyl-D-glutamate → ADP + H+ + Phosphate + UDP-N-acetylmuramoyl-L-alanyl-D-gamma-glutamyl-meso-2,6-diaminopimelate  (internal_Species)

285. POX (POX_ecoli1)
   H2O + Pyruvate + Ubiquinone-8 → Acetate + CO2 + Ubiquinol-8  (internal_Species)

286. PPS (PPS_ecoli1)
   ATP + H2O + Pyruvate → AMP + 2 H+ + Phosphoenolpyruvate + Phosphate  (internal_Species)

287. ENO (ENO_ecoli1)
   D-Glycerate2-phosphate ⇌ H2O + Phosphoenolpyruvate  (internal_Species)

288. GLCptspp (GLCptspp_ecoli1)
   Phosphoenolpyruvate + D-Glucose → D-Glucose6-phosphate + Pyruvate  (internal_Species)

289. PGI (PGI_ecoli1)
   D-Glucose6-phosphate ⇌ D-Fructose6-phosphate  (internal_Species)

290. PFK (PFK_ecoli1)
   ATP + D-Fructose6-phosphate → ADP + D-Fructose1,6-bisphosphate + H+  (internal_Species)

291. FBP (FBP_ecoli1)
   D-Fructose1,6-bisphosphate + H2O → D-Fructose6-phosphate + Phosphate  (internal_Species)

292. TRPAS2 (TRPAS2_ecoli1)
   H2O + L-Tryptophan ⇌ Indole + Ammonium + Pyruvate  (internal_Species)

293. VPAMTr (VPAMTr_ecoli1)
   3-Methyl-2-oxobutanoate + L-Alanine ⇌ Pyruvate + L-Valine  (internal_Species)

294. KDOPS (KDOPS_ecoli1)
   D-Arabinose5-phosphate + H2O + Phosphoenolpyruvate → 3-Deoxy-D-manno-octulosonate8-phosphate + Phosphate  (internal_Species)

295. KDOPP (KDOPP_ecoli1)
   H2O + 3-Deoxy-D-manno-octulosonate8-phosphate → 3-Deoxy-D-manno-2-octulosonate + Phosphate  (internal_Species)

296. KDOCT2 (KDOCT2_ecoli1)
   CTP + 3-Deoxy-D-manno-2-octulosonate → CMP-3-deoxy-D-manno-octulosonate + Diphosphate  (internal_Species)

297. MOAT (MOAT_ecoli1)
   CMP-3-deoxy-D-manno-octulosonate + 2,3,2#3#-Tetrakis(beta-hydroxymyristoyl)-D-glucosaminyl-1,6-beta-D-glucosamine1,4#-bisphosphate → CMP + H+ + KDO-lipidIV(A)  (internal_Species)

298. MOAT2 (MOAT2_ecoli1)
   CMP-3-deoxy-D-manno-octulosonate + KDO-lipidIV(A) → CMP + H+ + KDO(2)-lipidIV(A)  (internal_Species)

299. K2L4Aabcpp (K2L4Aabcpp_ecoli1)
   ATP + H2O + KDO(2)-lipidIV(A) → ADP + H+ + Phosphate + KDO(2)-lipidIV(A)  (internal_Species)

300. K2L4Aabctex (K2L4Aabctex_ecoli1)
   ATP + H2O + KDO(2)-lipidIV(A) → ADP + H+ + Phosphate + KDO(2)-lipidIV(A)  (internal_Species)

301. PPC (PPC_ecoli1)
   CO2 + H2O + Phosphoenolpyruvate → H+ + Oxaloacetate + Phosphate  (internal_Species)

302. PPCK (PPCK_ecoli1)
   ATP + Oxaloacetate → ADP + CO2 + Phosphoenolpyruvate  (internal_Species)

303. PSCVT (PSCVT_ecoli1)
   Phosphoenolpyruvate + Shikimate5-phosphate ⇌ 5-O-(1-Carboxyvinyl)-3-phosphoshikimate + Phosphate  (internal_Species)

304. CHORS (CHORS_ecoli1)
   5-O-(1-Carboxyvinyl)-3-phosphoshikimate → chorismate + Phosphate  (internal_Species)

305. ANS (ANS_ecoli1)
   chorismate + L-Glutamine → Anthranilate + L-Glutamate + H+ + Pyruvate  (internal_Species)

306. CHORM (CHORM_ecoli1)
   chorismate → Prephenate  (internal_Species)

307. PPNDH (PPNDH_ecoli1)
   H+ + Prephenate → CO2 + H2O + Phenylpyruvate  (internal_Species)

308. CHRPL (CHRPL_ecoli1)
   chorismate → 4-Hydroxybenzoate + Pyruvate  (internal_Species)

309. PYK (PYK_ecoli1)
   ADP + H+ + Phosphoenolpyruvate → ATP + Pyruvate  (internal_Species)

310. UAGCVT (UAGCVT_ecoli1)
   Phosphoenolpyruvate + UDP-N-acetyl-D-glucosamine → Phosphate + UDP-N-acetyl-3-O-(1-carboxyvinyl)-D-glucosamine  (internal_Species)

311. PMEACPE (PMEACPE_ecoli1)
   H2O + Pimeloyl-[acyl-carrierprotein]methylester → Methanol + Pimeloyl-[acyl-carrierprotein]  (internal_Species)

312. MEOHtrpp (MEOHtrpp_ecoli1)
   Methanol (meoh_p_ecoli1) ⇌ Methanol (meoh_c_ecoli1)  (internal_Species)

313. AOXSr2 (AOXSr2_ecoli1)
   L-Alanine + Pimeloyl-[acyl-carrierprotein] → 8-Amino-7-oxononanoate + acylcarrierprotein + CO2  (internal_Species)

314. A5PISO (A5PISO_ecoli1)
   D-Ribulose5-phosphate ⇌ D-Arabinose5-phosphate  (internal_Species)

315. DB4PS (DB4PS_ecoli1)
   D-Ribulose5-phosphate → 3,4-dihydroxy-2-butanone4-phosphate + H+ + forBIO c  (internal_Species)

316. RPE (RPE_ecoli1)
   D-Ribulose5-phosphate ⇌ D-Xylulose5-phosphate  (internal_Species)

317. RPI (RPI_ecoli1)
   alpha-D-Ribose5-phosphate ⇌ D-Ribulose5-phosphate  (internal_Species)

318. PANTS (PANTS_ecoli1)
   beta-Alanine + ATP + (R)-Pantoate → AMP + H+ + (R)-Pantothenate + Diphosphate  (internal_Species)

319. PNTK (PNTK_ecoli1)
   ATP + (R)-Pantothenate → D-4#-Phosphopantothenate + ADP + H+  (internal_Species)

320. FUM (FUM_ecoli1)
   Fumarate + H2O ⇌ L-Malate  (internal_Species)

321. G1PACT (G1PACT_ecoli1)
   Acetyl-CoA + D-Glucosamine1-phosphate → N-Acetyl-D-glucosamine1-phosphate + CoenzymeA + H+  (internal_Species)

322. UAGDP (UAGDP_ecoli1)
   N-Acetyl-D-glucosamine1-phosphate + H+ + UTP → Diphosphate + UDP-N-acetyl-D-glucosamine  (internal_Species)

323. FHL (FHL_ecoli1)
   Formate + H+ → CO2 + H2  (internal_Species)

324. H2tpp (H2tpp_ecoli1)
   H2 (h2_p_ecoli1) ⇌ H2 (h2_c_ecoli1)  (internal_Species)

325. FORtppi (FORtppi_ecoli1)
   Formate (for_c_ecoli1) → Formate (for_p_ecoli1)  (internal_Species)

326. FORtex (FORtex_ecoli1)
   Formate (for_e_ecoli1) ⇌ Formate (for_p_ecoli1)  (internal_Species)

327. MOHMT (MOHMT_ecoli1)
   3-Methyl-2-oxobutanoate + H2O + 5,10-Methylenetetrahydrofolate → 2-Dehydropantoate + 5,6,7,8-Tetrahydrofolate  (internal_Species)

328. PSP L (PSP_L_ecoli1)
   H2O + O-Phospho-L-serine → Phosphate + L-Serine  (internal_Species)

329. PSSA160 (PSSA160_ecoli1)
   CDP-1,2-dihexadecanoylglycerol + L-Serine → CMP + H+ + phosphatidylserine(dihexadecanoyl,n-C16:0)  (internal_Species)

330. PSD160 (PSD160_ecoli1)
   H+ + phosphatidylserine(dihexadecanoyl,n-C16:0) → CO2 + phosphatidylethanolamine(dihexadecanoyl,n-C16:0)  (internal_Species)

331. PE160abcpp (PE160abcpp_ecoli1)
   ATP + H2O + phosphatidylethanolamine(dihexadecanoyl,n-C16:0) → ADP + H+ + Phosphate + phosphatidylethanolamine(dihexadecanoyl,n-C16:0)  (internal_Species)

332. PSSA161 (PSSA161_ecoli1)
   CDP-1,2-dihexadec-9-enoylglycerol + L-Serine → CMP + H+ + phosphatidylserine(dihexadec-9-enoyl,n-C16:1)  (internal_Species)

333. PSD161 (PSD161_ecoli1)
   H+ + phosphatidylserine(dihexadec-9-enoyl,n-C16:1) → CO2 + phosphatidylethanolamine(dihexadec-9enoyl,n-C16:1)  (internal_Species)

334. PE161abcpp (PE161abcpp_ecoli1)
   ATP + H2O + phosphatidylethanolamine(dihexadec-9enoyl,n-C16:1) → ADP + H+ + Phosphate + phosphatidylethanolamine(dihexadec-9enoyl,n-C16:1)  (internal_Species)

335. HISTP (HISTP_ecoli1)
   H2O + L-Histidinolphosphate → L-Histidinol + Phosphate  (internal_Species)

336. GMPS2 (GMPS2_ecoli1)
   ATP + L-Glutamine + H2O + Xanthosine5#-phosphate → AMP + L-Glutamate + GMP + 2 H+ + Diphosphate  (internal_Species)

337. GK1 (GK1_ecoli1)
   ATP + GMP ⇌ ADP + GDP  (internal_Species)

338. UDCPDPS (UDCPDPS_ecoli1)
   Farnesyldiphosphate + 8 Isopentenyldiphosphate → 8 Diphosphate + Undecaprenyldiphosphate  (internal_Species)

339. IPDDI (IPDDI_ecoli1)
   Isopentenyldiphosphate ⇌ Dimethylallyldiphosphate  (internal_Species)

340. THDPS (THDPS_ecoli1)
   H2O + Succinyl-CoA + 2,3,4,5-Tetrahydrodipicolinate → CoenzymeA + N-Succinyl-2-L-amino-6-oxoheptanedioate  (internal_Species)

341. UPPDC1 (UPPDC1_ecoli1)
   4 H+ + UroporphyrinogenIII → 4 CO2 + CoproporphyrinogenIII  (internal_Species)

342. PROt2rpp (PROt2rpp_ecoli1)
   H+ (h_p_ecoli1) + L-Proline (pro__L_p_ecoli1) ⇌ H+ (h_c_ecoli1) + L-Proline (pro__L_c_ecoli1)  (internal_Species)

343. CTPS2 (CTPS2_ecoli1)
   ATP + L-Glutamine + H2O + UTP → ADP + CTP + L-Glutamate + 2 H+ + Phosphate  (internal_Species)

344. DASYN160 (DASYN160_ecoli1)
   CTP + H+ + 1,2-dihexadecanoyl-sn-glycerol3-phosphate → CDP-1,2-dihexadecanoylglycerol + Diphosphate  (internal_Species)

345. DASYN161 (DASYN161_ecoli1)
   CTP + H+ + 1,2-dihexadec-9-enoyl-sn-glycerol3-phosphate → CDP-1,2-dihexadec-9-enoylglycerol + Diphosphate  (internal_Species)

346. NDPK3 (NDPK3_ecoli1)
   ATP + CDP ⇌ ADP + CTP  (internal_Species)

347. GLUPRT (GLUPRT_ecoli1)
   L-Glutamine + H2O + 5-Phospho-alpha-D-ribose1-diphosphate → L-Glutamate + Diphosphate + 5-Phospho-beta-D-ribosylamine  (internal_Species)

348. IG3PS (IG3PS_ecoli1)
   L-Glutamine + 5-[(5-phospho-1-deoxyribulos-1-ylamino)methylideneamino]-1-(5-phosphoribosyl)imidazole-4-carboxamide → 5-Amino-1-(5-Phospho-D-ribosyl)imidazole-4-carboxamide + D-erythro-1-(Imidazol-4-yl)glycerol3-phosphate + L-Glutamate + H+  (internal_Species)

349. IGPDH (IGPDH_ecoli1)
   D-erythro-1-(Imidazol-4-yl)glycerol3-phosphate → H2O + 3-(Imidazol-4-yl)-2-oxopropylphosphate  (internal_Species)

350. TMDS (TMDS_ecoli1)
   dUMP + 5,10-Methylenetetrahydrofolate → 7,8-Dihydrofolate + dTMP  (internal_Species)

351. DTMPK (DTMPK_ecoli1)
   ATP + dTMP ⇌ ADP + dTDP  (internal_Species)

352. NDPK4 (NDPK4_ecoli1)
   ATP + dTDP ⇌ ADP + dTTP  (internal_Species)

353. TPI (TPI_ecoli1)
   Dihydroxyacetonephosphate ⇌ Glyceraldehyde3-phosphate  (internal_Species)

354. SHKK (SHKK_ecoli1)
   ATP + Shikimate → ADP + H+ + Shikimate5-phosphate  (internal_Species)

355. DHORDfum (DHORDfum_ecoli1)
   (S)-Dihydroorotate + Fumarate → Orotate + Succinate  (internal_Species)

356. ORPT (ORPT_ecoli1)
   Orotidine5#-phosphate + Diphosphate ⇌ Orotate + 5-Phospho-alpha-D-ribose1-diphosphate  (internal_Species)

357. ATPPRT (ATPPRT_ecoli1)
   ATP + 5-Phospho-alpha-D-ribose1-diphosphate → Diphosphate + 1-(5-Phosphoribosyl)-ATP  (internal_Species)

358. PRATPP (PRATPP_ecoli1)
   H2O + 1-(5-Phosphoribosyl)-ATP → H+ + Diphosphate + 1-(5-Phosphoribosyl)-AMP  (internal_Species)

359. PRAMPC (PRAMPC_ecoli1)
   H2O + 1-(5-Phosphoribosyl)-AMP → 1-(5-Phosphoribosyl)-5-[(5-phosphoribosylamino)methylideneamino]imidazole-4-carboxamide  (internal_Species)

360. PRMICI (PRMICI_ecoli1)
   1-(5-Phosphoribosyl)-5-[(5-phosphoribosylamino)methylideneamino]imidazole-4-carboxamide ⇌ 5-[(5-phospho-1-deoxyribulos-1-ylamino)methylideneamino]-1-(5-phosphoribosyl)imidazole-4-carboxamide  (internal_Species)

361. SUCCtex (SUCCtex_ecoli1)
   Succinate (succ_e_ecoli1) ⇌ Succinate (succ_p_ecoli1)  (internal_Species)

362. GLXCL (GLXCL_ecoli1)
   H+ + 2 glxBIO c → 2-Hydroxy-3-oxopropanoate + CO2  (internal_Species)

363. APG3PAT161 (APG3PAT161_ecoli1)
   Glycerol3-phosphate + Hexadecanoyl-phosphate(n-C16:1) → 1-hexadec-9-enoyl-sn-glycerol3-phosphate + H+ + Phosphate  (internal_Species)

364. AGPAT161 (AGPAT161_ecoli1)
   1-hexadec-9-enoyl-sn-glycerol3-phosphate + cis-hexadec-9-enoyl-[acyl-carrierprotein](n-C16:1) → acylcarrierprotein + 1,2-dihexadec-9-enoyl-sn-glycerol3-phosphate  (internal_Species)

365. APG3PAT160 (APG3PAT160_ecoli1)
   Glycerol3-phosphate + Hexadecanoyl-phosphate(n-C16:0) → 1-hexadecanoyl-sn-glycerol3-phosphate + H+ + Phosphate  (internal_Species)

366. AGPAT160 (AGPAT160_ecoli1)
   1-hexadecanoyl-sn-glycerol3-phosphate + Palmitoyl-ACP(n-C16:0ACP) → acylcarrierprotein + 1,2-dihexadecanoyl-sn-glycerol3-phosphate  (internal_Species)

367. LPADSS (LPADSS_ecoli1)
   2,3-Bis(3-hydroxytetradecanoyl)-beta-D-glucosaminyl1-phosphate + UDP-2,3-bis(3-hydroxytetradecanoyl)glucosamine → H+ + LipidADisaccharide + UDP  (internal_Species)

368. TDSK (TDSK_ecoli1)
   ATP + LipidADisaccharide → ADP + H+ + 2,3,2#3#-Tetrakis(beta-hydroxymyristoyl)-D-glucosaminyl-1,6-beta-D-glucosamine1,4#-bisphosphate  (internal_Species)

369. USHD (USHD_ecoli1)
   H2O + UDP-2,3-bis(3-hydroxytetradecanoyl)glucosamine → 2 H+ + 2,3-Bis(3-hydroxytetradecanoyl)-beta-D-glucosaminyl1-phosphate + UMP  (internal_Species)

370. UMPK (UMPK_ecoli1)
   ATP + UMP ⇌ ADP + UDP  (internal_Species)

371. I4FE4SR (I4FE4SR_ecoli1)
   Flavinadeninedinucleotidereduced + 2 H+ + IscUwithtwobound[2Fe-2S]clusters → Flavinadeninedinucleotideoxidized + IscUwithbound[4Fe-4S]cluster  (internal_Species)

372. I4FE4ST (I4FE4ST_ecoli1)
   4 H+ + IscUwithbound[4Fe-4S]cluster → [4Fe-4S]iron-sulfurcluster + IscUscaffoldprotein  (internal_Species)

373. OCBT (OCBT_ecoli1)
   Carbamoylphosphate + Ornithine ⇌ L-Citrulline + H+ + Phosphate  (internal_Species)

374. ARGSS (ARGSS_ecoli1)
   L-Aspartate + ATP + L-Citrulline → AMP + N(omega)-(L-Arginino)succinate + H+ + Diphosphate  (internal_Species)

375. ACtex (ACtex_ecoli1)
   Acetate (ac_e_ecoli1) ⇌ Acetate (ac_p_ecoli1)  (internal_Species)

376. ADK1 (ADK1_ecoli1)
   AMP + ATP ⇌ 2 ADP  (internal_Species)

377. ADNK1 (ADNK1_ecoli1)
   Adenosine + ATP → ADP + AMP + H+  (internal_Species)

378. ADSS (ADSS_ecoli1)
   L-Aspartate + GTP + IMP → N6-(1,2-Dicarboxyethyl)-AMP + GDP + 2 H+ + Phosphate  (internal_Species)

379. ASNS2 (ASNS2_ecoli1)
   L-Aspartate + ATP + Ammonium → AMP + L-Asparagine + H+ + Diphosphate  (internal_Species)

380. ASP1DC (ASP1DC_ecoli1)
   L-Aspartate + H+ → beta-Alanine + CO2  (internal_Species)

381. ATPM (ATPM_ecoli1)
   ATP + H2O → ADP + H+ + Phosphate  (internal_Species)

382. ATPS4rpp (ATPS4rpp_ecoli1)
   ADP + Phosphate + 4 H+ ⇌ ATP + 3 H+ + H2O  (internal_Species)

383. CA2tex (CA2tex_ecoli1)
   Calcium (ca2_e_ecoli1) ⇌ Calcium (ca2_p_ecoli1)  (internal_Species)

384. CAt6pp (CAt6pp_ecoli1)
   Calcium (ca2_c_ecoli1) + Sodium (na1_p_ecoli1) ⇌ Sodium (na1_c_ecoli1) + Calcium (ca2_p_ecoli1)  (internal_Species)

385. CBMKr (CBMKr_ecoli1)
   ATP + CO2 + Ammonium ⇌ ADP + Carbamoylphosphate + 2 H+  (internal_Species)

386. ASPCT (ASPCT_ecoli1)
   L-Aspartate + Carbamoylphosphate → N-Carbamoyl-L-aspartate + H+ + Phosphate  (internal_Species)

387. DHORTS (DHORTS_ecoli1)
   (S)-Dihydroorotate + H2O ⇌ N-Carbamoyl-L-aspartate + H+  (internal_Species)

388. CLtex (CLtex_ecoli1)
   Chloride (cl_e_ecoli1) ⇌ Chloride (cl_p_ecoli1)  (internal_Species)

389. CLt3 2pp (CLt3_2pp_ecoli1)
   H+ (h_c_ecoli1) + 2 Chloride (cl_p_ecoli1) → 2 Chloride (cl_c_ecoli1) + H+ (h_p_ecoli1)  (internal_Species)

390. CO2tex (CO2tex_ecoli1)
   CO2 (co2_e_ecoli1) ⇌ CO2 (co2_p_ecoli1)  (internal_Species)

391. CO2tpp (CO2tpp_ecoli1)
   CO2 (co2_p_ecoli1) ⇌ CO2 (co2_c_ecoli1)  (internal_Species)

392. COBALT2tex (COBALT2tex_ecoli1)
   Co2+ (cobalt2_e_ecoli1) ⇌ Co2+ (cobalt2_p_ecoli1)  (internal_Species)

393. COBALT2tpp (COBALT2tpp_ecoli1)
   Co2+ (cobalt2_p_ecoli1) → Co2+ (cobalt2_c_ecoli1)  (internal_Species)

394. CPMPS (CPMPS_ecoli1)
   GTP + H2O → cyclicpyranopterinmonophosphate + Diphosphate  (internal_Species)

395. CU2tex (CU2tex_ecoli1)
   Cu2+ (cu2_e_ecoli1) ⇌ Cu2+ (cu2_p_ecoli1)  (internal_Species)

396. CU2tpp (CU2tpp_ecoli1)
   Cu2+ (cu2_p_ecoli1) → Cu2+ (cu2_c_ecoli1)  (internal_Species)

397. CYTBO3 4pp (CYTBO3_4pp_ecoli1)
   4 H+ + 0.5 O2 + Ubiquinol-8 → H2O + Ubiquinone-8 + 4 H+  (internal_Species)

398. CYTK1 (CYTK1_ecoli1)
   ATP + CMP ⇌ ADP + CDP  (internal_Species)

399. D-LACtex (D__LACtex_ecoli1)
   D-Lactate (lac__D_e_ecoli1) ⇌ D-Lactate (lac__D_p_ecoli1)  (internal_Species)

400. DADK (DADK_ecoli1)
   ATP + dAMP ⇌ ADP + dADP  (internal_Species)

401. DHAD1 (DHAD1_ecoli1)
   (R)-2,3-Dihydroxy-3-methylbutanoate → 3-Methyl-2-oxobutanoate + H2O  (internal_Species)

402. DURIK1 (DURIK1_ecoli1)
   ATP + Deoxyuridine → ADP + dUMP + H+  (internal_Species)

403. ETOHtex (ETOHtex_ecoli1)
   Ethanol (etoh_e_ecoli1) ⇌ Ethanol (etoh_p_ecoli1)  (internal_Species)

404. ETOHtrpp (ETOHtrpp_ecoli1)
   Ethanol (etoh_p_ecoli1) ⇌ Ethanol (etoh_c_ecoli1)  (internal_Species)

405. FACOAE120 (FACOAE120_ecoli1)
   Dodecanoyl-CoA(n-C12:0CoA) + H2O → CoenzymeA + Dodecanoate(n-C12:0) + H+  (internal_Species)

406. FACOAE160 (FACOAE160_ecoli1)
   H2O + Palmitoyl-CoA(n-C16:0CoA) → CoenzymeA + H+ + Hexadecanoate(n-C16:0)  (internal_Species)

407. FACOAE161 (FACOAE161_ecoli1)
   H2O + Hexadecenoyl-CoA(n-C16:1CoA) → CoenzymeA + H+ + Hexadecenoate(n-C16:1)  (internal_Species)

408. FE2tex (FE2tex_ecoli1)
   Fe2+ (fe2_e_ecoli1) ⇌ Fe2+ (fe2_p_ecoli1)  (internal_Species)

409. FE2tpp (FE2tpp_ecoli1)
   Fe2+ (fe2_p_ecoli1) → Fe2+ (fe2_c_ecoli1)  (internal_Species)

410. FE3tex (FE3tex_ecoli1)
   Fe3+ (fe3_e_ecoli1) ⇌ Fe3+ (fe3_p_ecoli1)  (internal_Species)

411. FE3abcpp (FE3abcpp_ecoli1)
   ATP + H2O + Fe3+ → ADP + Fe3+ + H+ + Phosphate  (internal_Species)

412. GLCtex (GLCtex_ecoli1)
   D-Glucose (glc__D_e_ecoli1) ⇌ D-Glucose (glc__D_p_ecoli1)  (internal_Species)

413. GLCt2pp (GLCt2pp_ecoli1)
   D-Glucose (glc__D_p_ecoli1) + H+ (h_p_ecoli1) → D-Glucose (glc__D_c_ecoli1) + H+ (h_c_ecoli1)  (internal_Species)

414. HEX1 (HEX1_ecoli1)
   ATP + D-Glucose → ADP + D-Glucose6-phosphate + H+  (internal_Species)

415. GLYCtex (GLYCtex_ecoli1)
   Glycerol (glyc_e_ecoli1) ⇌ Glycerol (glyc_p_ecoli1)  (internal_Species)

416. GLYCtpp (GLYCtpp_ecoli1)
   Glycerol (glyc_c_ecoli1) ⇌ Glycerol (glyc_p_ecoli1)  (internal_Species)

417. GLYK (GLYK_ecoli1)
   ATP + Glycerol → ADP + Glycerol3-phosphate + H+  (internal_Species)

418. G3PD5 (G3PD5_ecoli1)
   Glycerol3-phosphate + Ubiquinone-8 → Dihydroxyacetonephosphate + Ubiquinol-8  (internal_Species)

419. GTPCI (GTPCI_ecoli1)
   GTP + H2O → 2-Amino-4-hydroxy-6-(erythro-1,2,3-trihydroxypropyl)dihydropteridinetriphosphate + H+ + forBIO c  (internal_Species)

420. DNTPPA (DNTPPA_ecoli1)
   2-Amino-4-hydroxy-6-(erythro-1,2,3-trihydroxypropyl)dihydropteridinetriphosphate + H2O → Dihydroneopterinmonophosphate + H+ + Diphosphate  (internal_Species)

421. DNMPPA (DNMPPA_ecoli1)
   Dihydroneopterinmonophosphate + H2O → Dihydroneopterin + Phosphate  (internal_Species)

422. DHNPA2r (DHNPA2r_ecoli1)
   Dihydroneopterin ⇌ 6-hydroxymethyldihydropterin + Glycolaldehyde  (internal_Species)

423. HPPK2 (HPPK2_ecoli1)
   6-hydroxymethyldihydropterin + ATP → 6-hydroxymethyl-dihydropterinpyrophosphate + AMP + H+  (internal_Species)

424. GTPCII2 (GTPCII2_ecoli1)
   GTP + 3 H2O → 2,5-Diamino-6-(ribosylamino)-4-(3H)-pyrimidinone5#-phosphate + 2 H+ + Diphosphate + forBIO c  (internal_Species)

425. DHPPDA2 (DHPPDA2_ecoli1)
   2,5-Diamino-6-(ribosylamino)-4-(3H)-pyrimidinone5#-phosphate + H+ + H2O → 5-Amino-6-(5#-phosphoribosylamino)uracil + Ammonium  (internal_Species)

426. H2Otex (H2Otex_ecoli1)
   H2O (h2o_e_ecoli1) ⇌ H2O (h2o_p_ecoli1)  (internal_Species)

427. H2Otpp (H2Otpp_ecoli1)
   H2O (h2o_p_ecoli1) ⇌ H2O (h2o_c_ecoli1)  (internal_Species)

428. H2tex (H2tex_ecoli1)
   H2 (h2_e_ecoli1) ⇌ H2 (h2_p_ecoli1)  (internal_Species)

429. HCO3E (HCO3E_ecoli1)
   CO2 + H2O ⇌ H+ + Bicarbonate  (internal_Species)

430. HSK (HSK_ecoli1)
   ATP + L-Homoserine → ADP + H+ + O-Phospho-L-homoserine  (internal_Species)

431. THRS (THRS_ecoli1)
   H2O + O-Phospho-L-homoserine → Phosphate + L-Threonine  (internal_Species)

432. THRD L (THRD_L_ecoli1)
   L-Threonine → 2-Oxobutanoate + Ammonium  (internal_Species)

433. Htex (Htex_ecoli1)
   H+ (h_e_ecoli1) ⇌ H+ (h_p_ecoli1)  (internal_Species)

434. IPPMIa (IPPMIa_ecoli1)
   3-Carboxy-2-hydroxy-4-methylpentanoate ⇌ 2-Isopropylmaleate + H2O  (internal_Species)

435. Ktex (Ktex_ecoli1)
   potassium (k_e_ecoli1) ⇌ potassium (k_p_ecoli1)  (internal_Species)

436. Kt2pp (Kt2pp_ecoli1)
   H+ (h_p_ecoli1) + potassium (k_p_ecoli1) → H+ (h_c_ecoli1) + potassium (k_c_ecoli1)  (internal_Species)

437. MEOHtex (MEOHtex_ecoli1)
   Methanol (meoh_e_ecoli1) ⇌ Methanol (meoh_p_ecoli1)  (internal_Species)

438. MG2tex (MG2tex_ecoli1)
   magnesium (mg2_e_ecoli1) ⇌ magnesium (mg2_p_ecoli1)  (internal_Species)

439. MG2t3 2pp (MG2t3_2pp_ecoli1)
   2 H+ (h_c_ecoli1) + magnesium (mg2_p_ecoli1) ⇌ magnesium (mg2_c_ecoli1) + 2 H+ (h_p_ecoli1)  (internal_Species)

440. MNtex (MNtex_ecoli1)
   Mn2+ (mn2_e_ecoli1) ⇌ Mn2+ (mn2_p_ecoli1)  (internal_Species)

441. MN2tpp (MN2tpp_ecoli1)
   Mn2+ (mn2_p_ecoli1) → Mn2+ (mn2_c_ecoli1)  (internal_Species)

442. MOBDtex (MOBDtex_ecoli1)
   Molybdate (mobd_e_ecoli1) ⇌ Molybdate (mobd_p_ecoli1)  (internal_Species)

443. MOBDabcpp (MOBDabcpp_ecoli1)
   ATP + H2O + Molybdate → ADP + H+ + Molybdate + Phosphate  (internal_Species)

444. NDPK1 (NDPK1_ecoli1)
   ATP + GDP ⇌ ADP + GTP  (internal_Species)

445. NDPK2 (NDPK2_ecoli1)
   ATP + UDP ⇌ ADP + UTP  (internal_Species)

446. NH4tex (NH4tex_ecoli1)
   Ammonium (nh4_e_ecoli1) ⇌ Ammonium (nh4_p_ecoli1)  (internal_Species)

447. NH4tpp (NH4tpp_ecoli1)
   Ammonium (nh4_p_ecoli1) ⇌ Ammonium (nh4_c_ecoli1)  (internal_Species)

448. NI2tex (NI2tex_ecoli1)
   nickel (ni2_e_ecoli1) ⇌ nickel (ni2_p_ecoli1)  (internal_Species)

449. NI2tpp (NI2tpp_ecoli1)
   nickel (ni2_p_ecoli1) → nickel (ni2_c_ecoli1)  (internal_Species)

450. NTD6 (NTD6_ecoli1)
   dAMP + H2O → Deoxyadenosine + Phosphate  (internal_Species)

451. O2tex (O2tex_ecoli1)
   O2 (o2_e_ecoli1) ⇌ O2 (o2_p_ecoli1)  (internal_Species)

452. O2tpp (O2tpp_ecoli1)
   O2 (o2_p_ecoli1) ⇌ O2 (o2_c_ecoli1)  (internal_Species)

453. OMPDC (OMPDC_ecoli1)
   H+ + Orotidine5#-phosphate → CO2 + UMP  (internal_Species)

454. PIt2rpp (PIt2rpp_ecoli1)
   H+ (h_p_ecoli1) + Phosphate (pi_p_ecoli1) ⇌ H+ (h_c_ecoli1) + Phosphate (pi_c_ecoli1)  (internal_Species)

455. PItex (PItex_ecoli1)
   Phosphate (pi_e_ecoli1) ⇌ Phosphate (pi_p_ecoli1)  (internal_Species)

456. PPKr (PPKr_ecoli1)
   ATP + Phosphate ⇌ ADP + Diphosphate  (internal_Species)

457. PRASCSi (PRASCSi_ecoli1)
   5-amino-1-(5-phospho-D-ribosyl)imidazole-4-carboxylate + L-Aspartate + ATP → (S)-2-[5-Amino-1-(5-phospho-D-ribosyl)imidazole-4-carboxamido]succinate + ADP + H+ + Phosphate  (internal_Species)

458. PROt4pp (PROt4pp_ecoli1)
   Sodium (na1_p_ecoli1) + L-Proline (pro__L_p_ecoli1) → Sodium (na1_c_ecoli1) + L-Proline (pro__L_c_ecoli1)  (internal_Species)

459. SDPDS (SDPDS_ecoli1)
   H2O + N-Succinyl-LL-2,6-diaminoheptanedioate → LL-2,6-Diaminoheptanedioate + Succinate  (internal_Species)

460. DAPE (DAPE_ecoli1)
   LL-2,6-Diaminoheptanedioate ⇌ meso-2,6-Diaminoheptanedioate  (internal_Species)

461. DAPDC (DAPDC_ecoli1)
   meso-2,6-Diaminoheptanedioate + H+ → CO2 + L-Lysine  (internal_Species)

462. SO4tex (SO4tex_ecoli1)
   Sulfate (so4_e_ecoli1) ⇌ Sulfate (so4_p_ecoli1)  (internal_Species)

463. SO4t2pp (SO4t2pp_ecoli1)
   H+ (h_p_ecoli1) + Sulfate (so4_p_ecoli1) → H+ (h_c_ecoli1) + Sulfate (so4_c_ecoli1)  (internal_Species)

464. SADT2 (SADT2_ecoli1)
   ATP + GTP + H2O + Sulfate → Adenosine5#-phosphosulfate + GDP + Phosphate + Diphosphate  (internal_Species)

465. ADSK (ADSK_ecoli1)
   Adenosine5#-phosphosulfate + ATP → ADP + H+ + 3#-Phosphoadenylylsulfate  (internal_Species)

466. Zn2tex (Zn2tex_ecoli1)
   Zinc (zn2_e_ecoli1) ⇌ Zinc (zn2_p_ecoli1)  (internal_Species)

467. ZN2tpp (ZN2tpp_ecoli1)
   Zinc (zn2_p_ecoli1) → Zinc (zn2_c_ecoli1)  (internal_Species)

468. ACODA (ACODA_ecoli2)
   N2-Acetyl-L-ornithine + H2O → Ornithine + Acetate  (internal_Species)

469. ACKr (ACKr_ecoli2)
   Acetate + ATP ⇌ Acetylphosphate + ADP  (internal_Species)

470. PTAr (PTAr_ecoli2)
   Acetyl-CoA + Phosphate ⇌ Acetylphosphate + CoenzymeA  (internal_Species)